AGORA 1.03 Aeromonas veronii B565: Pyrimidine synthesis
Organism: Aeromonas veronii B565
25 reactions and 19 genes.

1. Carbamoyl-Phosphate Synthase (Glutamine-Hydrolysing) (CBPS), EC 6.3.5.5
   2 ATP + L-glutamine + H2O + Bicarbonate → 2 ADP + Carbamoyl phosphate + L-glutamate(1-) + 2 H+ + phosphate  (cytosol)
   Genes: 998088.4.peg.1434 or 998088.4.peg.1435

2. aspartate carbamoyltransferase (ASPCT), EC 2.1.3.2
   L-aspartate(1-) + Carbamoyl phosphate → N-Carbamoyl-L-aspartate + H+ + phosphate  (cytosol)
   Genes: 998088.4.peg.3828

3. Dihydroorotase (DHORTS), EC 3.5.2.3
   (S)-dihydroorotate + H2O ⇌ N-Carbamoyl-L-aspartate + H+  (cytosol)
   Genes: 998088.4.peg.1452

4. CTP Synthase (Glutamine) (CTPS2), EC 6.3.4.2
   ATP + L-glutamine + H2O + UTP → ADP + CTP + L-glutamate(1-) + 2 H+ + phosphate  (cytosol)
   Genes: 998088.4.peg.703

5. dihydoorotic acid dehydrogenase (quinone8) (DHORD2)
   (S)-dihydroorotate + Ubiquinone-8 → Orotate + Ubiquinol-8  (cytosol)
   Genes: g.3886.peg.1789

6. Orotidine-5-phosphate pyrophosphate phosphoribosyltransferase (OROTPT)
   Orotate + 5-Phospho-alpha-D-ribose 1-diphosphate → Orotidine 5-phosphate + Diphosphate  (cytosol)
   Genes: 998088.4.peg.3899

7. Orotidine-5-Phosphate Decarboxylase (OMPDC), EC 4.1.1.23
   H+ + Orotidine 5-phosphate → CO2 + UMP  (cytosol)
   Genes: 998088.4.peg.2320

8. dihydroorotic acid (menaquinone-8) (DHORD5)
   (S)-dihydroorotate + Menaquinone 8 → Menaquinol 8 + Orotate  (cytosol)
   Genes: g.3886.peg.1789

9. Fumarate dependent DHORD (DHORDfum), EC 1.3.98.1
   (S)-dihydroorotate + Fumarate → Orotate + Succinate  (cytosol)
   Genes: 998088.4.peg.1978

10. thymidine kinase GTPThymidine (TMDK2)
   GTP + Thymidine → dTMP + GDP + H+  (cytosol)

11. Uridine Kinase (ATP:Uridine) (URIK1), EC 2.7.1.213, 2.7.1.48
   ATP + Uridine → ADP + H+ + UMP  (cytosol)
   Genes: g.3886.peg.1892

12. cytidine kinase (dCTP:Cytidine) (URIK10)
   Cytidine + dCTP → CMP + dCDP + H+  (cytosol)
   Genes: g.3886.peg.1892

13. cytidine kinase (dUTP:Cytidine) (URIK11)
   Cytidine + dUTP → CMP + dUDP + H+  (cytosol)
   Genes: g.3886.peg.1892

14. cytidine kinase (dATP:Cytidine) (URIK12)
   Cytidine + dATP → CMP + dADP + H+  (cytosol)
   Genes: g.3886.peg.1892

15. cytidine kinase (dGTP:Cytidine) (URIK13)
   Cytidine + dGTP → CMP + dGDP + H+  (cytosol)
   Genes: g.3886.peg.1892

16. cytidine kinase (dTTP:Cytidine) (URIK14)
   Cytidine + dTTP → CMP + dTDP + H+  (cytosol)
   Genes: g.3886.peg.1892

17. uridine kinase (GTP:Uridine) (URIK2), EC 2.7.1.48
   GTP + Uridine → GDP + H+ + UMP  (cytosol)
   Genes: g.3886.peg.1892

18. Urik3 (URIK3), EC 2.7.1.48
   ITP(3-) + Uridine → H+ + IDP(3-) + UMP  (cytosol)
   Genes: g.3886.peg.1892

19. uridine kinase (UTP:Uridine) (URIK4)
   Uridine + UTP → H+ + UDP + UMP  (cytosol)
   Genes: g.3886.peg.1892

20. uridine kinase (dCTP:Uridine) (URIK5)
   dCTP + Uridine → dCDP + H+ + UMP  (cytosol)
   Genes: g.3886.peg.1892

21. uridine kinase (dUTP:Uridine) (URIK6)
   dUTP + Uridine → dUDP + H+ + UMP  (cytosol)
   Genes: g.3886.peg.1892

22. uridine kinase (dATP:Uridine) (URIK7)
   dATP + Uridine → dADP + H+ + UMP  (cytosol)
   Genes: g.3886.peg.1892

23. uridine kinase (dGTP:Uridine) (URIK8)
   dGTP + Uridine → dGDP + H+ + UMP  (cytosol)
   Genes: g.3886.peg.1892

24. uridine kinase (dTTP:Uridine) (URIK9)
   dTTP + Uridine → dTDP + H+ + UMP  (cytosol)
   Genes: g.3886.peg.1892

25. yUMP synthetase (YUMPS)
   alpha-D-Ribose 5-phosphate + uracil ⇌ H2O + Pseudouridine 5-phosphate  (cytosol)
   Genes: (g.3886.peg.2541 and g.3886.peg.157) or (g.3886.peg.1856 and g.3886.peg.2616 and g.3886.peg.134 and g.3886.peg.1999 and g.3886.peg.3000 and (g.3886.peg.1032 or g.3886.peg.2108))